SRR9206234.asm1 (Gibbons-Lab/2021_microbiome_course_data): Phenylalanine, tyrosine and tryptophan biosynthesis
Organism: an organism or community that the file does not name
3 reactions and 4 genes.
The model file names no subsystems; reactions are grouped by the subsystem or pathway that their identifiers have in BiGG, VMH, KEGG or MetaCyc, so a group may be only a fragment of its pathway.

1. Anthranilate synthase 2 (ANS2), EC 4.1.3.27
   Chorismate + Ammonium -> Anthranilate + H2O + H+ + Pyruvate  (cytosol)
   Genes: k141_35_171 or k141_35_172 or (k141_35_171 and k141_35_172)

2. L-Arogenate hydro-lyase (AROH), EC 4.2.1.51, 4.2.1.91
   L-Arogenate -> CO2 + H2O + L-Phenylalanine  (cytosol)
   Genes: k141_64_27

3. Quinate dehydrogenase  NADP (QUIDHy)
   NADP+ + Quinate <-> 3-Dehydroquinate + H+ + NADPH  (cytosol)
   Genes: k141_56_84

Genes: k141_35_171, k141_35_172, k141_64_27, k141_56_84